Glutathione metabolism in Erysipelotrichaceae bacterium NK3D112
Subsystem of 877415.0 (lanl/friendlyNets), a genome-scale metabolic model of Erysipelotrichaceae bacterium NK3D112. It holds 3 reactions and 8 genes.
The model file names no subsystems; reactions are grouped by the subsystem or pathway that their identifiers have in BiGG, VMH, KEGG or MetaCyc, so a group may be only a fragment of its pathway.

1. Glutathione:hydrogen-peroxide oxidoreductase (rxn00205_c0), EC 1.11.1.9
   H2O2 + 2 GSH => Oxidized glutathione + 2 H2O  (cytosol)
   Genes: MCR4634257.1 or MCR4633589.1 or MCR4633098.1 or MCR4633868.1

2. glutathione gamma-glutamylaminopeptidase (rxn00350_c0), EC 2.3.2.2, 3.4.19.13
   H2O + GSH <=> L-Glutamate + Cys-Gly  (cytosol)
   Genes: MCR4633029.1 or MCR4633667.1

3. L-cysteinylglycine dipeptidase (rxn00650_c0), EC 3.4.11.1, 3.4.11.2, 3.4.11.23
   H2O + Cys-Gly <=> Glycine + L-Cysteine  (cytosol)
   Genes: MCR4633251.1 or MCR4634264.1